Secondary transporters in an organism or community that the file does not name
Subsystem of SRR9275144.asm1 (Gibbons-Lab/2021_microbiome_course_data), a genome-scale metabolic model of an organism or community that the file does not name. It holds 5 reactions and 6 genes.
The model file names no subsystems; reactions are grouped by the subsystem or pathway that their identifiers have in BiGG, VMH, KEGG or MetaCyc, so a group may be only a fragment of its pathway.

- Calcium [cytosol] + Sodium [extracellular space] ⇌ Calcium [extracellular space] + Sodium [cytosol]. CAt6, encoded by k141_26_50.
- Beta D-Galactose [extracellular space] + H+ [extracellular space] → Beta D-Galactose [cytosol] + H+ [cytosol]. GALt2_3, no gene assigned.
- H+ [extracellular space] + Sodium [extracellular space] → H+ [cytosol] + Sodium [cytosol]. NAt6, encoded by k141_118_22 or k141_130_127 or k141_130_169.
- H+ [extracellular space] + D-Sorbitol [extracellular space] → H+ [cytosol] + D-Sorbitol [cytosol]. D sorbitol transport in via proton symport, encoded by k141_75_8.
- Sodium [extracellular space] + Phosphate [extracellular space] → Sodium [cytosol] + Phosphate [cytosol]. Major Facilitator(MFS) TCDB:2.A.1.14.6, encoded by k141_48_7.